A KEGG organism pathway
Organism: Trichosurus vulpecula (common brushtail) (Eukaryotes > Animals > Mammals > other Metatheria) (part 11 of 13)
Projected from a reference pathway through KEGG orthologs, so not all of it need apply to this organism.

## Further reactions
  GM1 <=> GD1a. CMP-N-acetylneuraminate + GM1 <=> CMP + GD1a (R05942, EC 2.4.3.2). Catalysed by beta-galactoside alpha-2,3-sialyltransferase (sialyltransferase 4A): ST3GAL1; beta-galactoside alpha-2,3-sialyltransferase (sialyltransferase 4B): ST3GAL2.
  GD1a <=> GT1a. CMP-N-acetylneuraminate + GD1a <=> CMP + GT1a (R05943, EC 2.4.3.-). Catalysed by alpha-N-acetyl-neuraminate alpha-2,8-sialyltransferase (sialyltransferase 8E): ST8SIA5.
  GM2 <=> GM1. GM1 + H2O <=> GM2 + D-Galactose (R06010, EC 3.2.1.23). Catalysed by beta-galactosidase: GLB1.
  GM3 <=> GM2. GM2 + H2O <=> GM3 + N-Acetyl-D-galactosamine (R06004, EC 3.2.1.52). Catalysed by hexosaminidase: HEXA, HEXB.
  GD3 <=> GD2. UDP-N-acetyl-D-galactosamine + GD3 <=> UDP + GD2 (R05946, EC 2.4.1.92). Catalysed by (N-Acetylneuraminyl)-galactosylglucosylceramide N-acetylgalactosaminyltransferase: B4GALNT1.
  GD2 <=> GD1b. UDP-D-galactose + GD2 <=> UDP + GD1b (R05948, EC 2.4.1.62). Catalysed by ganglioside galactosyltransferase: B3GALT4.
  GD1b <=> GT1b. CMP-N-acetylneuraminate + GD1b <=> CMP + GT1b (R05949, EC 2.4.3.2). Catalysed by beta-galactoside alpha-2,3-sialyltransferase (sialyltransferase 4A): ST3GAL1; beta-galactoside alpha-2,3-sialyltransferase (sialyltransferase 4B): ST3GAL2.
  GT1b <=> GQ1b. CMP-N-acetylneuraminate + GT1b <=> CMP + GQ1b (R05950, EC 2.4.99.-). Catalysed by alpha-N-acetyl-neuraminate alpha-2,8-sialyltransferase (sialyltransferase 8E): ST8SIA5.
  GT3 <=> GT2. UDP-N-acetyl-D-galactosamine + GT3 <=> UDP + GT2 (R05952, EC 2.4.1.92). Catalysed by (N-Acetylneuraminyl)-galactosylglucosylceramide N-acetylgalactosaminyltransferase: B4GALNT1.
  GT2 <=> GT1c. UDP-D-galactose + GT2 <=> UDP + GT1c (R05953, EC 2.4.1.62). Catalysed by ganglioside galactosyltransferase: B3GALT4.
  Choline phosphate <=> Choline. Choline phosphate + H2O <=> Choline + Orthophosphate (R06871, EC 3.1.3.75). Catalysed by phosphoethanolamine/phosphocholine phosphatase: PHOSPHO1 (118845914).
  Phosphatidylethanolamine <=> Phosphatidate. Phosphatidylethanolamine + H2O <=> Ethanolamine + Phosphatidate (R02051, EC 3.1.4.4). Catalysed by phospholipase D1/2: PLD1, PLD2; phospholipase D3/4: PLD3, PLD4.
  Phosphatidylethanolamine <=> Phosphatidylserine. Phosphatidylethanolamine + L-Serine <=> Phosphatidylserine + Ethanolamine (R07376, EC 2.7.8.29). Catalysed by phosphatidylserine synthase 2: PTDSS2 (118853086).
  CDP-diacylglycerol <=> Phosphatidylglycerophosphate. CDP-diacylglycerol + sn-Glycerol 3-phosphate <=> CMP + Phosphatidylglycerophosphate (R01801, EC 2.7.8.5). Catalysed by CDP-diacylglycerol---glycerol-3-phosphate 3-phosphatidyltransferase: PGS1 (118847434).
  CDP-diacylglycerol + Phosphatidylglycerol <=> Cardiolipin. Phosphatidylglycerol + CDP-diacylglycerol <=> Cardiolipin + CMP (R02030, EC 2.7.8.41). Catalysed by cardiolipin synthase (CMP-forming): CRLS1 (118843134).
  D-Glucose 6-phosphate <=> D-Glucose. ATP + D-Glucose <=> ADP + D-Glucose 6-phosphate (R00299, EC 2.7.1.1, 2.7.1.2). Catalysed by hexokinase: HK1, HKDC1, HK2, HK3; glucokinase: GCK.
  D-Glucose 6-phosphate <=> D-Glucose. D-Glucose 6-phosphate + H2O <=> D-Glucose + Orthophosphate (R00303, EC 3.1.3.9). Catalysed by glucose-6-phosphatase: G6PC2, G6PC1, G6PC3.
  D-Glucose 6-phosphate <=> D-Fructose 6-phosphate (R00771, EC 5.3.1.9). Catalysed by glucose-6-phosphate isomerase: GPI, 118853624.
  D-Glucose 6-phosphate <=> 1D-myo-Inositol 3-phosphate (R07324, EC 5.5.1.4). Catalysed by myo-inositol-1-phosphate synthase: ISYNA1 (118835097).
  D-Ornithine <=> 5-Amino-2-oxopentanoic acid. D-Ornithine + H2O + Oxygen <=> 5-Amino-2-oxopentanoic acid + Ammonia + Hydrogen peroxide (R02457, EC 1.4.3.3). Catalysed by D-amino-acid oxidase: DAO.
  Lactosylceramide <=> Glucosylceramide. Lactosylceramide + H2O <=> Glucosylceramide + D-Galactose (R03355, EC 3.2.1.23). Catalysed by beta-galactosidase: GLB1.
  Lactosylceramide <=> GA2. UDP-N-acetyl-D-galactosamine + Lactosylceramide <=> UDP + GA2 (R05938, EC 2.4.1.92). Catalysed by (N-Acetylneuraminyl)-galactosylglucosylceramide N-acetylgalactosaminyltransferase: B4GALNT1.
  GA2 <=> Asialo-GM1. UDP-D-galactose + GA2 <=> UDP + Asialo-GM1 (R05956, EC 2.4.1.62). Catalysed by ganglioside galactosyltransferase: B3GALT4.
  Asialo-GM1 <=> GM1b. CMP-N-acetylneuraminate + Asialo-GM1 <=> CMP + GM1b (R05957, EC 2.4.3.2). Catalysed by beta-galactoside alpha-2,3-sialyltransferase (sialyltransferase 4A): ST3GAL1; beta-galactoside alpha-2,3-sialyltransferase (sialyltransferase 4B): ST3GAL2.
  GM1b <=> GD1c. CMP-N-acetylneuraminate + GM1b <=> CMP + GD1c (R05958). Catalysed by alpha-N-acetyl-neuraminate alpha-2,8-sialyltransferase (sialyltransferase 8E): ST8SIA5.
  Lactosylceramide <=> Lactosylceramide sulfate. 3'-Phosphoadenylyl sulfate + Lactosylceramide <=> Adenosine 3',5'-bisphosphate + Lactosylceramide sulfate (R12960, EC 2.8.2.11). Catalysed by galactosylceramide sulfotransferase: 118834601.
  Lactosylceramide sulfate <=> Gangliotriaosylceramide-II3 sulfate. UDP-N-acetyl-D-galactosamine + Lactosylceramide sulfate <=> UDP + Gangliotriaosylceramide-II3 sulfate (R12962, EC 2.4.1.92). Catalysed by (N-Acetylneuraminyl)-galactosylglucosylceramide N-acetylgalactosaminyltransferase: B4GALNT1.
  Lactosylceramide sulfate <=> Gangliotriaosylceramide-II3 sulfate. Gangliotriaosylceramide-II3 sulfate + H2O <=> Lactosylceramide sulfate + N-Acetyl-D-galactosamine (R12963, EC 3.2.1.52). Catalysed by hexosaminidase: HEXA, HEXB.
  Lactosylceramide <=> Lactosylceramide sulfate. Lactosylceramide sulfate + H2O <=> Lactosylceramide + Sulfate (R12961, EC 3.1.6.8). Catalysed by arylsulfatase A: ARSA.
  Glutathione <=> Cys-Gly. Glutathione + H2O <=> Cys-Gly + L-Glutamate (R00494, EC 3.4.19.13). Catalysed by gamma-glutamyltranspeptidase / glutathione hydrolase: GGT6 (118830656), GGT7 (118843480); gamma-glutamyltranspeptidase / glutathione hydrolase / leukotriene-C4 hydrolase: GGT5 (118829966), 118834700.
  Cys-Gly <=> Glycine + L-Cysteine. Cys-Gly + H2O <=> L-Cysteine + Glycine (R00899, EC 3.4.11.2). Catalysed by aminopeptidase N: ANPEP (118828563).
  Glutathione <=> (5-L-Glutamyl)-L-amino acid. Glutathione + L-Amino acid <=> Cys-Gly + (5-L-Glutamyl)-L-amino acid (R01262, EC 2.3.2.2). Catalysed by gamma-glutamyltranspeptidase / glutathione hydrolase: GGT6, GGT7; gamma-glutamyltranspeptidase / glutathione hydrolase / leukotriene-C4 hydrolase: GGT5, 118834700.
  (5-L-Glutamyl)-L-amino acid <=> 5-Oxoproline. (5-L-Glutamyl)-L-amino acid <=> 5-Oxoproline + L-Amino acid (R03749, EC 4.3.2.9). Catalysed by gamma-glutamylcyclotransferase: GGCT.
  Glutathione <=> R-S-Glutathione. RX + Glutathione <=> Halide + R-S-Glutathione (R03522, EC 2.5.1.18). Catalysed by prostaglandin-H2 D-isomerase / glutathione transferase: HPGDS (118852993); glutathione S-transferase kappa 1: 118850321, GSTK1 (118850322); glutathione transferase: LANCL1 (118846278).
  R-S-Glutathione <=> R-S-Cysteinylglycine. R-S-Glutathione + H2O <=> R-S-Cysteinylglycine + L-Glutamate (R03916, EC 2.3.2.2). Catalysed by gamma-glutamyltranspeptidase / glutathione hydrolase: GGT6, GGT7; gamma-glutamyltranspeptidase / glutathione hydrolase / leukotriene-C4 hydrolase: GGT5, 118834700.
  R-S-Cysteinylglycine <=> S-Substituted L-cysteine. R-S-Cysteinylglycine + H2O <=> S-Substituted L-cysteine + Glycine (R04951, EC 3.4.11.2). Catalysed by aminopeptidase N: ANPEP.
  Glutathione disulfide <=> Glutathione. 2 Glutathione + NADP+ <=> Glutathione disulfide + NADPH + H+ (R00115, EC 1.8.1.7). Catalysed by glutathione reductase (NADPH): GSR (118853148).
  Glutathione <=> 5-Oxoproline + Cys-Gly. Glutathione <=> Cys-Gly + 5-Oxoproline (R11861, EC 4.3.2.7). Catalysed by glutathione-specific gamma-glutamylcyclotransferase: CHAC1 (118829119), CHAC2 (118843213).
  Glutathione disulfide <=> Glutathione. Hydrogen peroxide + 2 Glutathione <=> Glutathione disulfide + 2 H2O (R00274, EC 1.11.1.9). Catalysed by glutathione peroxidase: GPX2 (118827982), GPX8 (118828584), GPX1 (118832353), GPX3 (118841147), GPX7 (118848590).
  Glutathione disulfide <=> Glutathione. Insulin + 2 Glutathione <=> Reduced insulin + Glutathione disulfide (R02824, EC 1.8.4.2). Catalysed by protein-disulfide reductase (glutathione): TXNDC12 (118848797).
  Glutathione disulfide <=> Glutathione. Lipid hydroperoxide + 2 Glutathione <=> Lipid + Glutathione disulfide + 2 H2O (R03167, EC 1.11.1.12). Catalysed by phospholipid-hydroperoxide glutathione peroxidase: GPX4 (118846557).
  Glutathione disulfide <=> Glutathione. Protein dithiol + Glutathione disulfide <=> Protein disulfide + 2 Glutathione (R03915, EC 1.8.4.2). Catalysed by protein-disulfide reductase (glutathione): TXNDC12.
  Glutathione disulfide <=> Glutathione. 2 Glutathione + ROOH <=> Glutathione disulfide + H2O + ROH (R12578, EC 1.11.1.27). Catalysed by peroxiredoxin 6: PRDX6.
  Lc4Cer <=> 3'-isoLM1. CMP-N-acetylneuraminate + Lc4Cer <=> CMP + 3'-isoLM1 (R06153, EC 2.4.3.6). Catalysed by N-acetyllactosaminide alpha-2,3-sialyltransferase (sialyltransferase 6): ST3GAL3 (118847692); beta-galactoside alpha-2,3-sialyltransferase (sialyltransferase 4C): ST3GAL4 (118837410).
  Lc4Cer <=> IV2Fuc-Lc4Cer. GDP-L-fucose + Lc4Cer <=> GDP + IV2Fuc-Lc4Cer (R06156, EC 2.4.1.69). Catalysed by galactoside 2-L-fucosyltransferase 1/2: FUT1 (118838982).
  IV2Fuc-Lc4Cer <=> Type IB glycolipid. UDP-D-galactose + IV2Fuc-Lc4Cer <=> UDP + Type IB glycolipid (R06168, EC 2.4.1.37). Catalysed by histo-blood group ABO system transferase: ABO (118842289).
  Lc4Cer <=> (Gal)3 (Glc)1 (GlcNAc)1 (Cer)1. UDP-D-galactose + Lc4Cer <=> UDP + G00038 (R06169, EC 2.4.1.87). Catalysed by N-acetyllactosaminide 3-alpha-galactosyltransferase: GGTA1 (118844171).
  (Gal)3 (Glc)1 (GlcNAc)1 (Cer)1 <=> Type IB glycolipid. GDP-L-fucose + G00038 <=> GDP + Type IB glycolipid (R06170, EC 2.4.1.69). Catalysed by galactoside 2-L-fucosyltransferase 1/2: FUT1.
  Paragloboside <=> nLc5Cer. UDP-N-acetyl-D-glucosamine + Paragloboside <=> UDP + nLc5Cer (R05975, EC 2.4.1.149). Catalysed by N-acetyllactosaminide beta-1,3-N-acetylglucosaminyltransferase: B3GNT2 (118842871).
  nLc5Cer <=> nLc6Cer. UDP-D-galactose + nLc5Cer <=> UDP + nLc6Cer (R06033, EC 2.4.1.-). Catalysed by beta-1,4-galactosyltransferase 1: B4GALT1; beta-1,4-galactosyltransferase 3: 118839351, B4GALT3; beta-1,4-galactosyltransferase 4: B4GALT4.
  nLc6Cer <=> (Gal)3 (Glc)1 (GlcNAc)3 (Cer)1. UDP-N-acetyl-D-glucosamine + nLc6Cer <=> UDP + G00077 (R06189, EC 2.4.1.150). Catalysed by N-acetyllactosaminide beta-1,6-N-acetylglucosaminyltransferase: 118835400.
  Paragloboside <=> IV3Gala-nLc4-Cer. UDP-D-galactose + Paragloboside <=> UDP + IV3Gala-nLc4-Cer (R05978, EC 2.4.1.87). Catalysed by N-acetyllactosaminide 3-alpha-galactosyltransferase: GGTA1.
  IV3Gala-nLc4-Cer <=> Type II B antigen. GDP-L-fucose + IV3Gala-nLc4-Cer <=> GDP + Type II B antigen (R06027, EC 2.4.1.-). Catalysed by galactoside 2-L-fucosyltransferase 1/2: FUT1.
  Paragloboside <=> IV2Fuc-nLc4Cer. GDP-L-fucose + Paragloboside <=> GDP + IV2Fuc-nLc4Cer (R06024, EC 2.4.1.69). Catalysed by galactoside 2-L-fucosyltransferase 1/2: FUT1.
  IV2Fuc-nLc4Cer <=> Type II B antigen. UDP-D-galactose + IV2Fuc-nLc4Cer <=> UDP + Type II B antigen (R06029, EC 2.4.1.37). Catalysed by histo-blood group ABO system transferase: ABO.
  IV2Fuc-nLc4Cer <=> III3,IV2Fuc-nLc4Cer. GDP-L-fucose + IV2Fuc-nLc4Cer <=> GDP + III3,IV2Fuc-nLc4Cer (R06095, EC 2.4.1.152). Catalysed by 4-galactosyl-N-acetylglucosaminide 3-alpha-L-fucosyltransferase: FUT9 (118858812).
  Paragloboside <=> III3Fuc-nLc4Cer. GDP-L-fucose + Paragloboside <=> GDP + III3Fuc-nLc4Cer (R06025, EC 2.4.1.152). Catalysed by 4-galactosyl-N-acetylglucosaminide 3-alpha-L-fucosyltransferase: FUT9.
  Paragloboside <=> IV4Gala-nLc4-Cer. UDP-D-galactose + Paragloboside <=> UDP + IV4Gala-nLc4-Cer (R11375, EC 2.4.1.228). Catalysed by lactosylceramide 4-alpha-galactosyltransferase: A4GALT.
  Paragloboside <=> PX2. UDP-N-acetyl-D-galactosamine + Paragloboside <=> UDP + PX2 (R11378, EC 2.4.1.79). Catalysed by galactosylgalactosylglucosylceramide beta-D-acetylgalactosaminyltransferase: B3GALNT1.
  L-Fucose <=> L-Fucono-1,5-lactone. L-Fucose + NAD+ <=> L-Fucono-1,5-lactone + NADH + H+ (R08926, EC 1.1.1.122). Catalysed by D-threo-aldose 1-dehydrogenase: HSD17B14.
  Dolichyl diphosphate <=> Dolichyl phosphate. Dolichyl diphosphate + H2O <=> Dolichyl phosphate + Orthophosphate (R01004, EC 3.6.1.43). Catalysed by dolichyldiphosphatase: DOLPP1 (118840722), 118853825.
  Pyridoxal <=> Pyridoxal phosphate. Pyridoxal phosphate + H2O <=> Pyridoxal + Orthophosphate (R00173, EC 3.1.3.74). Catalysed by pyridoxal phosphatase: PDXP; pyridoxal phosphate phosphatase PHOSPHO2: PHOSPHO2.
  P1,P3-Bis(5'-adenosyl) triphosphate <=> ADP. P1,P3-Bis(5'-adenosyl) triphosphate + H2O <=> ADP + AMP (R00187, EC 3.6.1.29). Catalysed by bis(5'-adenosyl)-triphosphatase: FHIT (118832313); ectonucleotide pyrophosphatase/phosphodiesterase family member 4: ENPP4 (118858364).
  4-Hydroxy-2-oxoglutarate <=> Glyoxylate. 4-Hydroxy-2-oxoglutarate <=> Pyruvate + Glyoxylate (R00470, EC 4.1.3.16). Catalysed by 4-hydroxy-2-oxoglutarate aldolase: HOGA1.
  L-Asparagine <=> L-Aspartate. L-Asparagine + H2O <=> L-Aspartate + Ammonia (R00485, EC 3.5.1.1). Catalysed by L-asparaginase / beta-aspartyl-peptidase: ASRGL1 (118852647).
  L-Asparagine <=> L-Aspartate. ATP + L-Aspartate + L-Glutamine + H2O <=> AMP + Diphosphate + L-Asparagine + L-Glutamate (R00578, EC 6.3.5.4). Catalysed by asparagine synthase (glutamine-hydrolysing): ASNS (118850641).
  ITP <=> IDP. ITP + H2O <=> IDP + Orthophosphate (R00719, EC 3.6.1.5). Catalysed by apyrase: ENTPD1, ENTPD8, 118844848, ENTPD3.
  IDP <=> IMP. IDP + H2O <=> IMP + Orthophosphate (R00961, EC 3.6.1.5, 3.6.1.6, 3.6.1.64). Catalysed by apyrase: ENTPD1, ENTPD8, 118844848, ENTPD3; ectonucleoside triphosphate diphosphohydrolase 5/6: ENTPD5, ENTPD6; soluble calcium-activated nucleotidase 1: CANT1; ectonucleoside triphosphate diphosphohydrolase 4: ENTPD4; U8 snoRNA-decapping enzyme: NUDT16 (118833080).
  ITP <=> IMP. ITP + H2O <=> IMP + Diphosphate (R00720, EC 3.6.1.66). Catalysed by XTP/dITP diphosphohydrolase: ITPA.
  ITP <=> IDP. ATP + IDP <=> ADP + ITP (R00722, EC 2.7.4.6). Catalysed by nucleoside-diphosphate kinase: NME3, NME4, 118832839, 118838578, 118838946, NME7, 118846419, NME1, NME6; adenylate/nucleoside-diphosphate kinase: AK9.
  Ethanol <=> Acetaldehyde. Ethanol + NADP+ <=> Acetaldehyde + NADPH + H+ (R00746, EC 1.1.1.2). Catalysed by alcohol dehydrogenase (NADP+): AKR1A1.
  Ethanol <=> Acetaldehyde. Ethanol + NAD+ <=> Acetaldehyde + NADH + H+ (R00754, EC 1.1.1.1). Catalysed by S-(hydroxymethyl)glutathione dehydrogenase / alcohol dehydrogenase: 118853082; alcohol dehydrogenase 1/7: 118853152, 118853486, 118853487, 118854191.
  D-Sorbitol <=> D-Fructose. D-Sorbitol + NAD+ <=> D-Fructose + NADH + H+ (R00875, EC 1.1.1.14). Catalysed by L-iditol 2-dehydrogenase: SORD.
  beta-Alanyl-L-arginine <=> beta-Alanine. ATP + L-Arginine + beta-Alanine <=> ADP + Orthophosphate + beta-Alanyl-L-arginine (R00912, EC 6.3.2.11). Catalysed by carnosine synthase: CARNS1.
  P1,P4-Bis(5'-uridyl) tetraphosphate <=> UTP. P1,P4-Bis(5'-uridyl) tetraphosphate + H2O <=> UTP + UMP (R00969, EC 3.6.1.17). Catalysed by bis(5'-nucleosidyl)-tetraphosphatase: NUDT2.
  Dolichyl phosphate D-mannose <=> GDP-mannose + Dolichyl phosphate. GDP-mannose + Dolichyl phosphate <=> GDP + Dolichyl phosphate D-mannose (R01009, EC 2.4.1.83). Catalysed by dolichol-phosphate mannosyltransferase: DPM1 (118841699); dolichol phosphate-mannose biosynthesis regulatory protein: DPM2; dolichol-phosphate mannosyltransferase subunit 3: DPM3 (118848291).
  D-Ribose <=> D-Ribose 5-phosphate. ATP + D-Ribose <=> ADP + D-Ribose 5-phosphate (R01051, EC 2.7.1.15). Catalysed by ribokinase: RBKS (118841802).
  ADP-ribose <=> D-Ribose 5-phosphate. ADP-ribose + H2O <=> AMP + D-Ribose 5-phosphate (R01054, EC 3.6.1.13, 3.6.1.53). Catalysed by manganese-dependent ADP-ribose/CDP-alcohol diphosphatase: ADPRM (118847032); ADP-ribose diphosphatase / 8-oxo-dGDP phosphatase / ADP-D-ribose pyrophosphorylase: NUDT5 (118852377); ADP-ribose diphosphatase: 118850658, NUDT9 (118853092).
  Histamine <=> L-Histidine. L-Histidine <=> Histamine + CO2 (R01167, EC 4.1.1.22). Catalysed by histidine decarboxylase: HDC (118830267).
  P1,P4-Bis(5'-guanosyl) tetraphosphate <=> GTP. P1,P4-Bis(5'-guanosyl) tetraphosphate + H2O <=> GTP + GMP (R01232, EC 3.6.1.17). Catalysed by bis(5'-nucleosidyl)-tetraphosphatase: NUDT2.
  2-Oxosuccinamate <=> Oxaloacetate. 2-Oxosuccinamate + H2O <=> Oxaloacetate + Ammonia (R00348, EC 3.5.1.3). Catalysed by omega-amidase: 118835330, NIT2.
  Acyl-[acyl-carrier protein] <=> trans-2,3-Dehydroacyl-[acyl-carrier protein]. Acyl-[acyl-carrier protein] + NADP+ <=> trans-2,3-Dehydroacyl-[acyl-carrier protein] + NADPH + H+ (R01404, EC 1.3.1.-). Catalysed by fatty acid synthase, animal type: FASN; mitochondrial enoyl-[acyl-carrier protein] reductase / trans-2-enoyl-CoA reductase: MECR.
  D-Xylose <=> D-Xylonolactone. D-Xylose + NADP+ <=> D-Xylonolactone + NADPH + H+ (R01430, EC 1.1.1.179). Catalysed by dihydrodiol dehydrogenase / D-xylose 1-dehydrogenase (NADP): 118833309, DHDH (118839742).
  Cob(I)alamin <=> Cobamide coenzyme. ATP + Cob(I)alamin <=> Triphosphate + Cobamide coenzyme (R01492, EC 2.5.1.17). Catalysed by cob(I)alamin adenosyltransferase: MMAB.
  Deoxycytidine <=> dCMP. dCMP + H2O <=> Deoxycytidine + Orthophosphate (R01664, EC 3.1.3.5, 3.1.3.89). Catalysed by 5'-nucleotidase: NT5C2, NT5M, NT5C1A, NT5DC4, NT5C1B, 118843321, NT5C; 5'-deoxynucleotidase: HDDC2; 5'-nucleotidase: NT5E.
  Deoxycytidine <=> dCMP. ATP + Deoxycytidine <=> ADP + dCMP (R01666, EC 2.7.1.74). Catalysed by deoxycitidine/deoxyadenosine/deoxyguanosine kinase: DCK.
  Butanoic acid <=> Butanoyl-CoA. ATP + Butanoic acid + CoA <=> AMP + Diphosphate + Butanoyl-CoA (R01176, EC 6.2.1.2). Catalysed by medium-chain acyl-CoA ligase / lipoate-activating enzyme: 118834210.
  Pyridoxal <=> 4-Pyridoxate. Pyridoxal + Oxygen + H2O <=> 4-Pyridoxate + Hydrogen peroxide (R01709, EC 1.2.3.1). Catalysed by aldehyde oxidase: 118837800, 118837834, 118837935, 118847145.
  Pyridoxal <=> Pyridoxamine. Pyridoxamine + H2O + Oxygen <=> Pyridoxal + Ammonia + Hydrogen peroxide (R01710, EC 1.4.3.5). Catalysed by pyridoxamine 5'-phosphate oxidase: PNPO.
  Pyridoxal <=> Pyridoxine. Pyridoxine + Oxygen <=> Pyridoxal + Hydrogen peroxide (R01711, EC 1.4.3.5). Catalysed by pyridoxamine 5'-phosphate oxidase: PNPO.
  (R)-S-Lactoylglutathione <=> (R)-Lactate. (R)-S-Lactoylglutathione + H2O <=> Glutathione + (R)-Lactate (R01736, EC 3.1.2.6). Catalysed by hydroxyacylglutathione hydrolase: HAGH (118831275), 118839137.
  Sedoheptulose <=> Sedoheptulose 7-phosphate. ATP + Sedoheptulose <=> ADP + Sedoheptulose 7-phosphate (R01844, EC 2.7.1.14). Catalysed by sedoheptulokinase: SHPK (118848493).
  D-Glucosamine <=> D-Glucosamine 6-phosphate. ATP + D-Glucosamine <=> ADP + D-Glucosamine 6-phosphate (R01961, EC 2.7.1.1). Catalysed by hexokinase: HK1, HKDC1, HK2, HK3.
  Histamine <=> Imidazole-4-acetaldehyde. Histamine + Oxygen + H2O <=> Imidazole-4-acetaldehyde + Ammonia + Hydrogen peroxide (R02150, EC 1.4.3.22). Catalysed by diamine oxidase: AOC1.
  Imidazole-4-acetaldehyde <=> Imidazole-4-acetate. Imidazole-4-acetaldehyde + NAD+ + H2O <=> Imidazole-4-acetate + NADH + H+ (R04065, EC 1.2.1.3). Catalysed by aldehyde dehydrogenase (NAD+): ALDH1B1, ALDH16A1, ALDH2, ALDH3A2; aldehyde dehydrogenase family 9 member A1: ALDH9A1; aldehyde dehydrogenase family 7 member A1: ALDH7A1.
  Histamine <=> N-Methylhistamine. S-Adenosyl-L-methionine + Histamine <=> S-Adenosyl-L-homocysteine + N-Methylhistamine (R02155, EC 2.1.1.8). Catalysed by histamine N-methyltransferase: HNMT (118837489).
  N-Methylhistamine <=> Methylimidazole acetaldehyde. N-Methylhistamine + H2O + Oxygen <=> Methylimidazole acetaldehyde + Ammonia + Hydrogen peroxide (R04674, EC 1.4.3.22, 1.4.3.4). Catalysed by monoamine oxidase: 118836143, MAOA; diamine oxidase: AOC1.
  5alpha-Pregnane-3,20-dione <=> Progesterone. 5alpha-Pregnane-3,20-dione + NADP+ <=> Progesterone + NADPH + H+ (R02208, EC 1.3.1.22). Catalysed by 3-oxo-5-alpha-steroid 4-dehydrogenase 1: SRD5A1; 3-oxo-5-alpha-steroid 4-dehydrogenase 2: SRD5A2; 3-oxo-5-alpha-steroid 4-dehydrogenase 3 / polyprenol reductase: SRD5A3.
  Prostaglandin H2 <=> Prostaglandin G2. Prostaglandin H2 + Acceptor + H2O <=> Prostaglandin G2 + Reduced acceptor (R00073, EC 1.14.99.1). Catalysed by prostaglandin-endoperoxide synthase 1: PTGS1 (118845069); prostaglandin-endoperoxide synthase 2: PTGS2 (118846778).
  Prostaglandin G2 <=> Arachidonate. Arachidonate + 2 Oxygen <=> Prostaglandin G2 (R01590, EC 1.14.99.1). Catalysed by prostaglandin-endoperoxide synthase 1: PTGS1; prostaglandin-endoperoxide synthase 2: PTGS2.
  Arachidonate <=> Phosphatidylcholine. Phosphatidylcholine + H2O <=> 1-Acyl-sn-glycero-3-phosphocholine + Arachidonate (R01317, EC 3.1.1.4). Catalysed by secretory phospholipase A2: 118839499, 118839500, 118839501, PLA2G2F, PLA2G12A; phospholipase B1, membrane-associated: PLB1; cytosolic phospholipase A2: PLA2G4E, PLA2G4F, 118829823, PLA2G4D, 118836273, 118838979, PLA2G4A; calcium-independent phospholipase A2: PLA2G6; HRAS-like suppressor 3: 118854391.
  Arachidonate <=> 12(S)-HPETE. Arachidonate + Oxygen <=> 12(S)-HPETE (R01596, EC 1.13.11.31). Catalysed by arachidonate 12-lipoxygenase: 118856523.
  Arachidonate <=> 12(R)-HPETE. Arachidonate + Oxygen <=> 12(R)-HPETE (R07038, EC 1.13.11.-). Catalysed by arachidonate 12-lipoxygenase (R-type): 118858237.
  Arachidonate <=> 14,15-EET. Arachidonate + Oxygen + NADPH + H+ <=> 14,15-EET + NADP+ + H2O (R07048, EC 1.14.14.-). Catalysed by cytochrome P450 family 2 subfamily B6: 118837766.
  14,15-EET <=> 14,15-DHET. 14,15-EET + H2O <=> 14,15-DHET (R07108, EC 3.3.2.10). Catalysed by soluble epoxide hydrolase / lipid-phosphate phosphatase: EPHX2.
  Arachidonate <=> 11,12-EET. Arachidonate + Oxygen + NADPH + H+ <=> 11,12-EET + NADP+ + H2O (R07050, EC 1.14.14.-). Catalysed by long-chain fatty acid omega-monooxygenase: 118845836, 118847820; cytochrome P450 family 2 subfamily B6: 118837766.
  11,12-EET <=> 11,12-DHET. 11,12-EET + H2O <=> 11,12-DHET (R07109, EC 3.3.2.10). Catalysed by soluble epoxide hydrolase / lipid-phosphate phosphatase: EPHX2.
  Arachidonate <=> 8,9-EET. Arachidonate + Oxygen + NADPH + H+ <=> 8,9-EET + NADP+ + H2O (R07051, EC 1.14.14.-). Catalysed by cytochrome P450 family 2 subfamily B6: 118837766.
  8,9-EET <=> 8,9-DHET. 8,9-EET + H2O <=> 8,9-DHET (R07110, EC 3.3.2.10). Catalysed by soluble epoxide hydrolase / lipid-phosphate phosphatase: EPHX2.
  Arachidonate <=> 5,6-EET. Arachidonate + Oxygen + NADPH + H+ <=> 5,6-EET + NADP+ + H2O (R07052, EC 1.14.14.-). Catalysed by cytochrome P450 family 2 subfamily B6: 118837766.
  5,6-EET <=> 5,6-DHET. 5,6-EET + H2O <=> 5,6-DHET (R07111, EC 3.3.2.10). Catalysed by soluble epoxide hydrolase / lipid-phosphate phosphatase: EPHX2.
  Prostaglandin H2 <=> Prostaglandin I2 (R02267, EC 5.3.99.4). Catalysed by prostacyclin synthase: PTGIS (118844451).
  Prostaglandin D2 <=> Prostaglandin H2. Prostaglandin H2 <=> Prostaglandin D2 (R02266, EC 5.3.99.2). Catalysed by prostaglandin-H2 D-isomerase / glutathione transferase: HPGDS.
  Thromboxane A2 <=> Prostaglandin H2. Prostaglandin H2 <=> Thromboxane A2 (R02268, EC 5.3.99.5). Catalysed by thromboxane-A synthase: TBXAS1 (118850567).
  Nicotinamide-beta-riboside <=> Nicotinamide. Nicotinamide-beta-riboside + Orthophosphate <=> Nicotinamide + alpha-D-Ribose 1-phosphate (R02294, EC 2.4.2.1). Catalysed by purine-nucleoside phosphorylase: PNP, 118828654.
  Nicotinamide-beta-riboside <=> Nicotinamide D-ribonucleotide. Nicotinamide D-ribonucleotide + H2O <=> Nicotinamide-beta-riboside + Orthophosphate (R02323, EC 3.1.3.5). Catalysed by 5'-nucleotidase: NT5C2, NT5M, NT5C1A, NT5DC4, NT5C1B, 118843321, NT5C; 5'-nucleotidase: NT5E.
  Nicotinamide D-ribonucleotide <=> NAD+. NAD+ + H2O <=> AMP + Nicotinamide D-ribonucleotide (R00103, EC 3.6.1.22, 3.6.1.9). Catalysed by ectonucleotide pyrophosphatase/phosphodiesterase family member 1/3: ENPP1, ENPP3; NAD+ diphosphatase: NUDT13, NUDT12.
  Nicotinamide D-ribonucleotide <=> NAD+. ATP + Nicotinamide D-ribonucleotide <=> Diphosphate + NAD+ (R00137, EC 2.7.7.1, 2.7.7.18). Catalysed by nicotinamide mononucleotide adenylyltransferase: NMNAT1, NMNAT3, NMNAT2.
  Nicotinamide D-ribonucleotide <=> Nicotinamide. Nicotinamide D-ribonucleotide + Diphosphate <=> Nicotinamide + 5-Phospho-alpha-D-ribose 1-diphosphate (R01271, EC 2.4.2.12). Catalysed by nicotinamide phosphoribosyltransferase: 118844560, NAMPT (118850298).
  Nicotinamide-beta-riboside <=> Nicotinamide D-ribonucleotide. ATP + Nicotinamide-beta-riboside <=> ADP + Nicotinamide D-ribonucleotide (R02324, EC 2.7.1.22). Catalysed by nicotinamide/nicotinate riboside kinase: NMRK1, NMRK2.
  Bilirubin <=> Bilirubin beta-diglucuronide. 2 UDP-glucuronate + Bilirubin <=> 2 UDP + Bilirubin beta-diglucuronide (R02389, EC 2.4.1.17). Catalysed by glucuronosyltransferase: 118856157, 118856505, 118856506.
  Bilirubin <=> Biliverdin. Bilirubin + NAD+ <=> Biliverdin + NADH + H+ (R02391, EC 1.3.1.24). Catalysed by biliverdin reductase: BLVRA (118832007); biliverdin reductase / flavin reductase: 118836107, BLVRB (118840391).
  Bilirubin <=> Biliverdin. Bilirubin + NADP+ <=> Biliverdin + NADPH + H+ (R02393, EC 1.3.1.24). Catalysed by biliverdin reductase: BLVRA; biliverdin reductase / flavin reductase: 118836107, BLVRB.
  Cysteamine <=> Hypotaurine. Cysteamine + Oxygen <=> Hypotaurine (R02467, EC 1.13.11.19). Catalysed by cysteamine dioxygenase: ADO (118829070).
  Deoxycytidine <=> Deoxyuridine. Deoxycytidine + H2O <=> Deoxyuridine + Ammonia (R02485, EC 3.5.4.5). Catalysed by cytidine deaminase: CDA.
  Deoxyuridine <=> dUMP. ATP + Deoxyuridine <=> ADP + dUMP (R02099, EC 2.7.1.21). Catalysed by thymidine kinase: TK2, TK1.
  Deoxyuridine <=> dUMP. dUMP + H2O <=> Deoxyuridine + Orthophosphate (R02102, EC 3.1.3.5, 3.1.3.89). Catalysed by 5'-nucleotidase: NT5C2, NT5M, NT5C1A, NT5DC4, NT5C1B, 118843321, NT5C; 5'-deoxynucleotidase: HDDC2; 5'-nucleotidase: NT5E.
  Deoxyuridine <=> Uracil. Deoxyuridine + Orthophosphate <=> Uracil + 2-Deoxy-D-ribose 1-phosphate (R02484, EC 2.4.2.3, 2.4.2.4, 2.4.2.1). Catalysed by uridine phosphorylase: UPP1, UPP2, 118856069; thymidine phosphorylase: TYMP; purine-nucleoside phosphorylase: PNP, 118828654.
  (R)-Lactaldehyde <=> Methylglyoxal. (R)-Lactaldehyde + NAD+ <=> Methylglyoxal + NADH + H+ (R02527, EC 1.1.1.79). Catalysed by glyoxylate/hydroxypyruvate reductase: GRHPR.
  (R)-S-Lactoylglutathione <=> Methylglyoxal. (R)-S-Lactoylglutathione <=> Glutathione + Methylglyoxal (R02530, EC 4.4.1.5). Catalysed by lactoylglutathione lyase: GLO1 (118858300).
  Prostaglandin F2alpha <=> Prostaglandin E2. Prostaglandin F2alpha + NADP+ <=> Prostaglandin E2 + NADPH + H+ (R02581, EC 1.1.1.184). Catalysed by carbonyl reductase 2: 118848644.
  Prostaglandin E2 <=> Prostaglandin H2. Prostaglandin H2 <=> Prostaglandin E2 (R02265, EC 5.3.99.3). Catalysed by microsomal prostaglandin-E synthase 2: PTGES2 (118841017); microsomal prostaglandin-E synthase 1: PTGES (118844272); cytosolic prostaglandin-E synthase: PTGES3 (118850625), 118854348.
  N-Trimethyl-2-aminoethylphosphonate <=> CMP-N-trimethyl-2-aminoethylphosphonate. CTP + N-Trimethyl-2-aminoethylphosphonate <=> Diphosphate + CMP-N-trimethyl-2-aminoethylphosphonate (R02590, EC 2.7.7.15). Catalysed by choline-phosphate cytidylyltransferase: PCYT1B, PCYT1A.
  CMP-N-trimethyl-2-aminoethylphosphonate <=> Diacylglyceryl-N-trimethyl-2-aminoethylphosphonate. CMP-N-trimethyl-2-aminoethylphosphonate + 1,2-Diacyl-sn-glycerol <=> CMP + Diacylglyceryl-N-trimethyl-2-aminoethylphosphonate (R04922, EC 2.7.8.2). Catalysed by diacylglycerol cholinephosphotransferase: CHPT1; choline/ethanolamine phosphotransferase: CEPT1.
  beta-D-Fructose 2,6-bisphosphate <=> beta-D-Fructose 6-phosphate. beta-D-Fructose 2,6-bisphosphate + H2O <=> beta-D-Fructose 6-phosphate + Orthophosphate (R02731, EC 3.1.3.46). Catalysed by 6-phosphofructo-2-kinase / fructose-2,6-biphosphatase 3: PFKFB3 (118850143); fructose-2,6-bisphosphatase: TIGAR (118851421).
  beta-D-Fructose 6-phosphate <=> alpha-D-Glucose 6-phosphate. alpha-D-Glucose 6-phosphate <=> beta-D-Fructose 6-phosphate (R02740, EC 5.3.1.9). Catalysed by glucose-6-phosphate isomerase: GPI, 118853624.
  2-Deoxy-D-ribose 1-phosphate <=> 2-Deoxy-D-ribose 5-phosphate (R02749, EC 5.4.2.7). Catalysed by phosphoglucomutase / phosphopentomutase: PGM2.
  2-Deoxy-D-ribose 5-phosphate <=> D-Glyceraldehyde 3-phosphate. 2-Deoxy-D-ribose 5-phosphate <=> D-Glyceraldehyde 3-phosphate + Acetaldehyde (R01066, EC 4.1.2.4). Catalysed by deoxyribose-phosphate aldolase: DERA (118852273).
  2-Deoxy-D-ribose 5-phosphate <=> Deoxyribose. 2-Deoxy-D-ribose 5-phosphate + ADP <=> Deoxyribose + ATP (R02750, EC 2.7.1.15). Catalysed by ribokinase: RBKS.
  3-Oxoacyl-[acyl-carrier protein] <=> (3R)-3-Hydroxyacyl-[acyl-carrier protein]. (3R)-3-Hydroxyacyl-[acyl-carrier protein] + NADP+ <=> 3-Oxoacyl-[acyl-carrier protein] + NADPH + H+ (R02767, EC 1.1.1.-). Catalysed by carbonyl reductase 4 / 3-oxoacyl-[acyl-carrier protein] reductase beta subunit: CBR4.
  (3R)-3-Hydroxyacyl-[acyl-carrier protein] <=> trans-2,3-Dehydroacyl-[acyl-carrier protein]. (3R)-3-Hydroxyacyl-[acyl-carrier protein] <=> trans-2,3-Dehydroacyl-[acyl-carrier protein] + H2O (R10208, EC 4.2.1.-). Catalysed by 3-hydroxyacyl-thioester dehydratase, animal type: HTD2.

Name of this pathway: Metabolic pathways - Trichosurus vulpecula (common brushtail)
KEGG pathway tvp01100
